Cardiolipin Biosynthesis CL(i-12:0/13:0/20:0/a-25:0) (SMP0305951)

Organism: Mus musculus
Category: Metabolite Pathway / Metabolic

Summary:
Cardiolipin (CL) is an important component of the inner mitochondrial membrane where it constitutes about 20% of the total lipid composition. It is essential for the optimal function of numerous enzymes that are involved in mitochondrial energy metabolism (Wikipedia). Cardiolipin biosynthesis occurs mainly in the mitochondria, but there also exists an alternative synthesis route for CDP-diacylglycerol that takes place in the endoplasmic reticulum. This second route may supplement this pathway. All membrane-localized enzymes are coloured dark green in the image. First, dihydroxyacetone phosphate (or glycerone phosphate) from glycolysis is used by the cytosolic enzyme glycerol-3-phosphate dehydrogenase [NAD(+)] to synthesize sn-glycerol 3-phosphate. Second, the mitochondrial outer membrane enzyme glycerol-3-phosphate acyltransferase esterifies an acyl-group to the sn-1 position of sn-glycerol 3-phosphate to form 1-acyl-sn-glycerol 3-phosphate (lysophosphatidic acid or LPA). Third, the enzyme 1-acyl-sn-glycerol-3-phosphate acyltransferase converts LPA into phosphatidic acid (PA or 1,2-diacyl-sn-glycerol 3-phosphate) by esterifying an acyl-group to the sn-2 position of the glycerol backbone. PA is then transferred to the inner mitochondrial membrane to continue cardiolipin synthesis. Fourth, magnesium-dependent phosphatidate cytidylyltransferase catalyzes the conversion of PA into CDP-diacylglycerol. Fifth, CDP-diacylglycerol--glycerol-3-phosphate 3-phosphatidyltransferase synthesizes phosphatidylglycerophosphate (PGP). Sixth, phosphatidylglycerophosphatase and protein-tyrosine phosphatase dephosphorylates PGP to form phosphatidylglycerol (PG). Last, cardiolipin synthase catalyzes the synthesis of cardiolipin by transferring a phosphatidyl group from a second CDP-diacylglycerol to PG. It requires a divalent metal cation cofactor.

Reactions among these elements:
1. Dihydroxyacetone phosphate + NADH => Glycerol 3-phosphate + NAD; catalyst: Glycerol-3-phosphate dehydrogenase [NAD(+)], cytoplasmic (Gpd1)
2. Isododecanoyl-CoA + Glycerol 3-phosphate => Coenzyme A + LysoPA(i-12:0/0:0); catalyst: Glycerol-3-phosphate acyltransferase

Proteins:
Glycerol-3-phosphate dehydrogenase [NAD(+)], cytoplasmic (Gpd1, P13707); Glycerol-3-phosphate dehydrogenase [NAD(+)], cytoplasmic (Gpd1, Q5DTS5); 1-Acyl-sn-glycerol-3-phosphate acyltransferase epsilon (Agpat5, Q9D1E8); 1-acyl-sn-glycerol-3-phosphate acyltransferase epsilon (Agpat5, Q8CGN6); Phosphatidate cytidylyltransferase 2 (Cds2, Q99L43); Phosphatidate cytidylyltransferase 2 (Cds2, Q6NSU1); CDP-diacylglycerol--glycerol-3-phosphate 3-phosphatidyltransferase, mitochondrial (Pgs1, Q8BHF7); CDP-diacylglycerol--glycerol-3-phosphate 3-phosphatidyltransferase, mitochondrial (Pgs1, Q8R4R7); Phosphatidylglycerophosphatase and protein-tyrosine phosphatase 1 (Ptpmt1, Q66GT5); Phosphatidylglycerophosphatase and protein-tyrosine phosphatase 1 (Ptpmt1, Q9D622); Glycerol-3-phosphate acyltransferase; Cardiolipin synthase

Genes in the diagram:
Gpam, Crls1

Metabolites:
Coenzyme A; Cytidine monophosphate; Cytidine triphosphate; Dihydroxyacetone phosphate; Glycerol 3-phosphate; Hydrogen Ion; Isododecanoyl-CoA; LysoPA(i-12:0/0:0); NAD; NADH; PG(16:0/16:0); Phosphate; Pyrophosphate; Tridecanoyl-CoA; Water

References:
PMID 3027100, PMID 3755721, PMID 3015943, PMID 1721057, PMID 16682971, PMID 16141072